One subsystem of Lactobacillus brevis strain NPS-QW-145 (Tjmoutinho/Lactobacillus), a genome-scale metabolic model of Levilactobacillus brevis: 8 reactions and 5 genes.
The model file names no subsystems; reactions are grouped by the subsystem or pathway that their identifiers have in BiGG, VMH, KEGG or MetaCyc, so a group may be only a fragment of its pathway.

1. chenodeoxycholoyltaurine amidohydrolase, EC 3.5.1.24, 3.5.1.74
   H2O + Taurochenodeoxycholate ⇌ Taurine + Chenodiol  (cytosol)
   Genes: 1580__SBML_DOTBSBML_DOT__peg_._1576 or 1580__SBML_DOTBSBML_DOT__peg_._1596 or 1580__SBML_DOTBSBML_DOT__peg_._674

2. Taurocholate amidohydrolase, EC 3.5.1.24
   H2O + Taurocholate ⇌ Taurine + Cholate  (cytosol)
   Genes: 1580__SBML_DOTBSBML_DOT__peg_._1576 or 1580__SBML_DOTBSBML_DOT__peg_._1596 or 1580__SBML_DOTBSBML_DOT__peg_._674

3. Glycocholate amidohydrolase, EC 3.5.1.24
   H2O + Glycocholate ⇌ Glycine + Cholate  (cytosol)
   Genes: 1580__SBML_DOTBSBML_DOT__peg_._1576 or 1580__SBML_DOTBSBML_DOT__peg_._1596 or 1580__SBML_DOTBSBML_DOT__peg_._674

4. Glycochenodeoxycholate amidohydrolase, EC 3.5.1.24
   H2O + Glycochenodeoxycholate ⇌ Glycine + Chenodiol  (cytosol)
   Genes: 1580__SBML_DOTBSBML_DOT__peg_._1576 or 1580__SBML_DOTBSBML_DOT__peg_._1596 or 1580__SBML_DOTBSBML_DOT__peg_._674

5. 3alpha,7alpha,12alpha-trihydroxy-5beta-cholanoyl-CoA:propanoyl-CoA C-acyltransferase, EC 2.3.1.176
   Propionyl-CoA + Choloyl-CoA ⇌ CoA + 3alpha,7alpha,12alpha-Trihydroxy-5beta-24-oxocholestanoyl-CoA  (cytosol)
   Genes: 1580__SBML_DOTBSBML_DOT__peg_._192

6. 3alpha,7alpha,12alpha,24-tetrahydroxy-5beta-cholestanoyl-CoA:NAD+ oxidoreductase, EC 1.1.1.35
   NAD + 3alpha,7alpha,12alpha,24-Tetrahydroxy-5beta-cholestanoyl-CoA ⇌ NADH + H+ + 3alpha,7alpha,12alpha-Trihydroxy-5beta-24-oxocholestanoyl-CoA  (cytosol)
   Genes: 1580__SBML_DOTBSBML_DOT__peg_._918

7. 3alpha,7alpha,24-trihydroxy-5beta-cholestanoyl-CoA:NAD+ oxidoreductase, EC 1.1.1.35
   NAD + 3alpha,7alpha,24-Trihydroxy-5beta-cholestanoyl-CoA ⇌ NADH + H+ + 3alpha,7alpha-Dihydroxy-5beta-24-oxocholestanoyl-CoA  (cytosol)
   Genes: 1580__SBML_DOTBSBML_DOT__peg_._918

8. Propanoyl-CoA:acetyl-CoA C-acyltransferase, EC 2.3.1.176
   Propionyl-CoA + Chenodeoxycholoyl-CoA ⇌ CoA + 3alpha,7alpha-Dihydroxy-5beta-24-oxocholestanoyl-CoA  (cytosol)
   Genes: 1580__SBML_DOTBSBML_DOT__peg_._192

Genes: 1580__SBML_DOTBSBML_DOT__peg_._1576, 1580__SBML_DOTBSBML_DOT__peg_._1596, 1580__SBML_DOTBSBML_DOT__peg_._674, 1580__SBML_DOTBSBML_DOT__peg_._192, 1580__SBML_DOTBSBML_DOT__peg_._918

Subsystem: Primary bile acid biosynthesis